Path2Models BMID000000140400: Thiamine metabolism
Organism: Eubacterium limosum (strain KIST612)
13 reactions and 15 genes.
The model assigns no subsystems; reactions are grouped by the KEGG pathway of their KEGG reaction, so a group may be only a fragment of its pathway. Arrows are two-way because the pipeline did not curate directions.

reaction | equation | compartment | EC | gene rule | PMID
ATP:thiamine-diphosphate phosphotransferase | Thiamin triphosphate + ADP ⇌ ATP + Thiamine diphosphate | intracellular | 2.7.4.15, 2.7.6.2 | ELI_3321 | -
ATP:thiamine diphosphotransferase | H(+) + AMP + Thiamine diphosphate ⇌ ATP + Thiamine | intracellular | 2.7.6.2 | ELI_3321 | -
Thiamin-triphosphate phosphohydrolase | Thiamin triphosphate + H2O ⇌ H(+) + Thiamine diphosphate + phosphate | intracellular | 3.6.1.28 | ELI_3321 | -
ATP:thiamin-phosphate phosphotransferase | ATP + thiamine(1+) monophosphate(2-) ⇌ ADP + Thiamine diphosphate | intracellular | 2.7.4.16 | - | -
L-cysteine:[ThiI] sulfurtransferase | L-cysteine zwitterion + [Enzyme]-cysteine ⇌ L-alanine zwitterion + [Enzyme]-S-sulfanylcysteine | intracellular | 2.8.1.7 | ELI_2626 or ELI_3747 | -
R07461 | [Enzyme]-S-sulfanylcysteine + C15813 ⇌ C15814 | intracellular | - | ELI_2625 | -
ATP:4-methyl-5-(2-hydroxyethyl)-thiazole 2-phosphotransferase | H(+) + ADP + 4-methyl-5-(2-phosphonatooxyethyl)thiazole(2-) ⇌ ATP + 5-(2-hydroxyethyl)-4-methylthiazole | intracellular | 2.7.1.50 | ELI_3354 or MetaCyc_GH0C_3419_MONOMER | -
ATP:4-amino-2-methyl-5-phosphomethylpyrimidine phosphotransferase | 2-Methyl-4-amino-5-hydroxymethylpyrimidine diphosphate + ADP ⇌ ATP + 4-amino-2-methyl-5-phosphonatomethylpyrimidine(2-) | intracellular | 2.7.4.7 | ELI_3351 or MetaCyc_GH0C_3416_MONOMER | -
ATP:4-amino-5-hydroxymethyl-2-methylpyrimidine 5-phosphotransferase | H(+) + ADP + 4-amino-2-methyl-5-phosphonatomethylpyrimidine(2-) ⇌ ATP + 4-amino-5-hydroxymethyl-2-methylpyrimidine | intracellular | 2.7.1.49 | ELI_3351 or MetaCyc_GH0C_3416_MONOMER | -
R03472 | 4-amino-5-hydroxymethyl-2-methylpyrimidine ⇌ 5-amino-1-(5-phosphonato-D-ribosyl)imidazol-3-ium | intracellular | - | ELI_3355 or ELI_4215 or ELI_4216 | -
2-methyl-4-amino-5-hydroxymethylpyrimidine-diphosphate:4-methyl-5-(2-phosphoethyl)-thiazole 2-methyl-4-aminopyridine-5-methenyltransferase | H(+) + 2-Methyl-4-amino-5-hydroxymethylpyrimidine diphosphate + 4-methyl-5-(2-phosphonatooxyethyl)thiazole(2-) ⇌ diphosphate(3-) + thiamine(1+) monophosphate(2-) | intracellular | 2.5.1.3 | ELI_0854 or ELI_3352 or MetaCyc_GH0C_3417_MONOMER | -
ATP:[ThiS] adenylyltransferase | diphosphate(3-) + C15813 ⇌ C15810 + ATP | intracellular | 2.7.7.73 | ELI_0851 | -
1-Deoxy-D-xylulose-5-phosphate pyruvate-lyase (carboxylating) | H(+) + pyruvate + D-glyceraldehyde 3-phosphate ⇌ CO(2) + 1-deoxy-D-xylulose 5-phosphate(2-) | intracellular | 2.2.1.7 | - | -

Genes: ELI_3321, ELI_2625, ELI_2626, ELI_3747, ELI_0851, ELI_3355, ELI_4215, ELI_4216, ELI_3354, MetaCyc_GH0C_3419_MONOMER, ELI_3351, MetaCyc_GH0C_3416_MONOMER, ELI_0854, ELI_3352, MetaCyc_GH0C_3417_MONOMER